Path2Models BMID000000142183: genome-scale metabolic model of Vibrio parahaemolyticus BB22OP
Generated automatically from KEGG and MetaCyc with the SuBliMinaL Toolbox for the Path2Models project (PMID 24180668). The file also holds 1045 placeholder transport steps without genes, one for each metabolite, which are not listed.

The model has 1069 reactions, 2033 metabolites and 719 genes. Metabolites by compartment: intracellular 1001, extracellular 999, biomass 33.
The model assigns no subsystems; reactions are grouped by the KEGG pathway of their KEGG reaction, so a group may be only a fragment of its pathway. Arrows are two-way because the pipeline did not curate directions.

Subsystems (reactions, genes):
- Purine metabolism: 88, 80
- Pyrimidine metabolism: 69, 54
- Arginine and proline metabolism: 47, 36
- Pyruvate metabolism: 40, 58
- Glycolysis / Gluconeogenesis: 38, 50
- Amino sugar and nucleotide sugar metabolism: 34, 39
- Glycine, serine and threonine metabolism: 33, 41
- Phenylalanine, tyrosine and tryptophan biosynthesis: 32, 22
- Alanine, aspartate and glutamate metabolism: 30, 32
- Porphyrin and chlorophyll metabolism: 30, 28
- Fatty acid biosynthesis: 29, 23
- Carbon fixation pathways in prokaryotes: 28, 60
- Fatty acid degradation: 28, 14
- Folate biosynthesis: 27, 20
- Methane metabolism: 26, 46
- Citrate cycle (TCA cycle): 26, 35
- One carbon pool by folate: 26, 18
- Cysteine and methionine metabolism: 26, 27
- Glycerophospholipid metabolism: 26, 17
- Ubiquinone and other terpenoid-quinone biosynthesis: 25, 18
- Pentose phosphate pathway: 24, 25
- Valine, leucine and isoleucine biosynthesis: 24, 14
- Valine, leucine and isoleucine degradation: 21, 26
- Reactions with no subsystem: 21, 49
- Propanoate metabolism: 21, 25
- Aminoacyl-tRNA biosynthesis: 21, 24
- Carbon fixation in photosynthetic organisms: 20, 21
- Galactose metabolism: 20, 12
- Glyoxylate and dicarboxylate metabolism: 20, 29
- Butanoate metabolism: 20, 35
- Fatty acid elongation: 20, 13
- Pantothenate and CoA biosynthesis: 20, 19
- Lipopolysaccharide biosynthesis: 20, 18
- Nicotinate and nicotinamide metabolism: 19, 19
- Starch and sucrose metabolism: 18, 22
- Terpenoid backbone biosynthesis: 18, 16
- Nitrogen metabolism: 17, 21
- Histidine metabolism: 16, 14
- Lysine biosynthesis: 15, 19
- Biotin metabolism: 15, 17
- Fructose and mannose metabolism: 14, 17
- Glutathione metabolism: 14, 14
- Peptidoglycan biosynthesis: 14, 10
- Sulfur metabolism: 12, 11
- Glycerolipid metabolism: 12, 12
- Phenylalanine metabolism: 12, 12
- Thiamine metabolism: 12, 11
- Vitamin B6 metabolism: 12, 8
- Biosynthesis of unsaturated fatty acids: 11, 20
- Riboflavin metabolism: 11, 10
- Pentose and glucuronate interconversions: 10, 10
- Tyrosine metabolism: 10, 11
- Tryptophan metabolism: 9, 12
- beta-Alanine metabolism: 9, 8
- Lysine degradation: 7, 9
- Taurine and hypotaurine metabolism: 7, 13
- D-Glutamine and D-glutamate metabolism: 7, 10
- Inositol phosphate metabolism: 6, 4
- Benzoate degradation: 6, 8
- Chlorocyclohexane and chlorobenzene degradation: 6, 1
- Ascorbate and aldarate metabolism: 5, 6
- Cyanoamino acid metabolism: 5, 7
- C5-Branched dibasic acid metabolism: 5, 9
- Chloroalkane and chloroalkene degradation: 5, 4
- Selenocompound metabolism: 4, 7
- Streptomycin biosynthesis: 4, 4
- Ether lipid metabolism: 4, 1
- Arachidonic acid metabolism: 4, 3
- Lipoic acid metabolism: 4, 2
- Aminobenzoate degradation: 3, 6
- Glucosinolate biosynthesis: 3, 3
- Phosphonate and phosphinate metabolism: 3, 3
- Toluene degradation: 3, 2
- Nitrotoluene degradation: 3, 5
- Limonene and pinene degradation: 3, 3
- Caprolactam degradation: 3, 3
- Phenylpropanoid biosynthesis: 3, 2
- Geraniol degradation: 2, 2
- Styrene degradation: 2, 2
- Novobiocin biosynthesis: 2, 3
- Isoquinoline alkaloid biosynthesis: 2, 2
- Tropane, piperidine and pyridine alkaloid biosynthesis: 2, 2
- Fluorobenzoate degradation: 2, 1
- D-Alanine metabolism: 2, 4
- Polyketide sugar unit biosynthesis: 2, 2
- alpha-Linolenic acid metabolism: 2, 1
- Sphingolipid metabolism: 2, 5
- Naphthalene degradation: 2, 3
- Butirosin and neomycin biosynthesis: 2, 1
- Glycosphingolipid biosynthesis - ganglio series: 2, 2
- Retinol metabolism: 2, 1
- Glycosaminoglycan degradation: 2, 2
- Synthesis and degradation of ketone bodies: 1, 3
- Biosynthesis of siderophore group nonribosomal peptides: 1, 1
- Polycyclic aromatic hydrocarbon degradation: 1, 1
- Dioxin degradation: 1, 1
- Xylene degradation: 1, 1
- Benzoxazinoid biosynthesis: 1, 1
- Biosynthesis of vancomycin group antibiotics: 1, 1
- Tetracycline biosynthesis: 1, 4
- Aflatoxin biosynthesis: 1, 4
- Biosynthesis of type II polyketide products: 1, 1
- Penicillin and cephalosporin biosynthesis: 1, 1
- Linoleic acid metabolism: 1, 1
- Biosynthesis of ansamycins: 1, 2

Biomass reaction BIOMASS_REACTION: glycine + L-tyrosine zwitterion + L-aspartate(1-) + L-lysinium(1+) + L-threonine zwitterion + L-isoleucine zwitterion + L-leucine zwitterion + L-valine zwitterion + L-argininium(1+) + L-asparagine zwitterion + glutamate(1-) + L-glutamine zwitterion + L-proline + L-histidine zwitterion + L-alanine zwitterion + L-serine + L-cysteine zwitterion + L-methionine zwitterion + L-phenylalanine + L-tryptophan zwitterion + AMP + GMP(3-) + CMP + UMP(2-) + dAMP + dGMP(2-) + dCMP(2-) + dTMP + glycogen + ATP => ADP + phosphate + biomass